One subsystem of Mycoplasmoidaceae_MAG_03_testmultiplegenomes (TheMEMOLab/SalmonMicrobialGenomeAtlas_SMGA), a genome-scale metabolic model of an organism or community that the file does not name: 3 reactions.

1. 6-Amino-2-oxohexanoate cyclation
   6-amino-2-oxohexanoic acid ⇌ 1-piperideine-2-carboxylate + H2O  (cytosol)

2. L-2-Amino-6-oxopimelate conversion to 2,3,4,5-Tetrahydrodipicolinate (spontaneous)
   L-2-Amino-6-oxopimelate → H2O + H+ + 2,3,4,5-Tetrahydrodipicolinate  (cytosol)

3. RXN-8243.c
   6-amino-2-oxohexanoic acid + Hydrogen peroxide → 5-Aminopentanoate + CO2 + H2O  (cytosol)

Subsystem: Lysine metabolism